Integrated stress response (ISR) signaling pathway - Helicobacter pylori UM298
KEGG pathway hem04156
Organism: Helicobacter pylori UM298 (Prokaryotes > Bacteria > Campylobacterota > Helicobacter)
Derived from the reference map by orthology, which does not show that the pathway is active here.
Class: Cellular Processes > Cell growth and death

Genes:
* K748_03045: molecular chaperone Hsp90 [K04079]
* K748_00980: tRNA-Met [K14230]
* K748_06345: tRNA-Met [K14230]
* K748_07680: tRNA-Met [K14230]
* dnaK (K748_03600): molecular chaperone DnaK [K04043]
* groEL (K748_04215): molecular chaperone GroEL [K04077; EC 5.6.1.7]
